One subsystem of EMBL GEMs Campylobacter concisus ATCC 33237, a genome-scale metabolic model of Campylobacter concisus ATCC 33237: 9 reactions and 9 genes.
The model file names no subsystems; reactions are grouped by the subsystem or pathway that their identifiers have in BiGG, VMH, KEGG or MetaCyc, so a group may be only a fragment of its pathway.

1. Histidinol-phosphatase, EC 3.1.3.15
   H2O + L-Histidinol phosphate → L-Histidinol + Phosphate  (cytosol)
   Genes: CCON33237_RS04455 or WP_081004426.1

2. Histidinol dehydrogenase, EC 1.1.1.23
   H2O + L-Histidinol + 2 NAD+ → 3 H+ + L-Histidine + 2 NADH  (cytosol)
   Genes: hisD

3. Phosphoribosylpyrophosphate synthetase, EC 2.7.6.1
   ATP + Alpha-D-Ribose 5-phosphate ⇌ AMP + H+ + 5-Phospho-alpha-D-ribose 1-diphosphate  (cytosol)
   Genes: CCON33237_RS04325

4. ATP phosphoribosyltransferase, EC 2.4.2.17
   ATP + 5-Phospho-alpha-D-ribose 1-diphosphate → Diphosphate + 1-(5-Phosphoribosyl)-ATP  (cytosol)
   Genes: hisG

5. Phosphoribosyl-ATP pyrophosphatase, EC 3.6.1.31
   H2O + 1-(5-Phosphoribosyl)-ATP → H+ + Diphosphate + 1-(5-Phosphoribosyl)-AMP  (cytosol)
   Genes: hisIE

6. Phosphoribosyl-AMP cyclohydrolase, EC 3.5.4.19
   H2O + 1-(5-Phosphoribosyl)-AMP → 1-(5-Phosphoribosyl)-5-[(5-phosphoribosylamino)methylideneamino]imidazole-4-carboxamide  (cytosol)
   Genes: hisIE

7. 1-(5-phosphoribosyl)-5-[(5-phosphoribosylamino)methylideneamino)imidazole-4-carboxamide isomerase, EC 5.3.1.16
   1-(5-Phosphoribosyl)-5-[(5-phosphoribosylamino)methylideneamino]imidazole-4-carboxamide ⇌ 5-[(5-phospho-1-deoxyribulos-1-ylamino)methylideneamino]-1-(5-phosphoribosyl)imidazole-4-carboxamide  (cytosol)
   Genes: hisA

8. Imidazole-glycerol-3-phosphate synthase, EC 4.1.3.-
   L-Glutamine + 5-[(5-phospho-1-deoxyribulos-1-ylamino)methylideneamino]-1-(5-phosphoribosyl)imidazole-4-carboxamide → 5-Amino-1-(5-Phospho-D-ribosyl)imidazole-4-carboxamide + D-erythro-1-(Imidazol-4-yl)glycerol 3-phosphate + L-Glutamate + H+  (cytosol)
   Genes: hisF or (hisH and hisF)

9. Imidazoleglycerol-phosphate dehydratase, EC 4.2.1.19
   D-erythro-1-(Imidazol-4-yl)glycerol 3-phosphate → H2O + 3-(Imidazol-4-yl)-2-oxopropyl phosphate  (cytosol)
   Genes: WP_081004426.1

Subsystem: Histidine metabolism